# Metabolic pathways - Neorhizobium sp. NCHU2750 (part 4 of 9)
KEGG pathway nen01100
Organism: Neorhizobium sp. NCHU2750 (Prokaryotes > Bacteria > Alphaproteobacteria > Neorhizobium)
Projected from a reference pathway through KEGG orthologs, so not all of it need apply to this organism.

Cobalamin biosynthesis, anaerobic, uroporphyrinogen III => sirohydrochlorin => cobyrinate a,c-diamide (module M00924, partly present)
Step 10: Cobalt-dihydro-precorrin 6 <=> Cobalt-precorrin 7. Cobalt-dihydro-precorrin 6 + S-Adenosyl-L-methionine <=> Cobalt-precorrin 7 + S-Adenosyl-L-homocysteine + CO2 (R07774, EC 2.1.1.196). Catalysed by precorrin-6B C5,15-methyltransferase / cobalt-precorrin-6B C5,C15-methyltransferase: cobL (NCHU2750_36500).
Step 11: Cobalt-precorrin 7 <=> Cobalt-precorrin 8. Cobalt-precorrin 7 + S-Adenosyl-L-methionine <=> Cobalt-precorrin 8 + S-Adenosyl-L-homocysteine (R07775, EC 2.1.1.289). Catalysed by precorrin-6B C5,15-methyltransferase / cobalt-precorrin-6B C5,C15-methyltransferase: cobL.
Step 12: Cobalt-precorrin 8 <=> Cobyrinate (R05814, EC 5.4.99.60). Catalysed by precorrin-8X/cobalt-precorrin-8 methylmutase: cbiC (NCHU2750_36460).
Step 13: Cobyrinate <=> Cob(II)yrinate a,c diamide. Cobyrinate + 2 L-Glutamine + 2 ATP + 2 H2O <=> Cob(II)yrinate a,c diamide + 2 L-Glutamate + 2 ADP + 2 Orthophosphate (R05815, EC 6.3.5.11). Catalysed by cobyrinic acid a,c-diamide synthase: cobB (NCHU2750_36550).

Heme biosynthesis, plants and bacteria, glutamate => heme (module M00121, partly present)
Step 1: L-Glutamate <=> L-Glutamyl-tRNA(Glu). tRNA(Glu) + L-Glutamate + ATP <=> L-Glutamyl-tRNA(Glu) + Diphosphate + AMP (R05578, EC 6.1.1.17). Catalysed by glutamyl-tRNA synthetase: gltX (NCHU2750_29490).
Step 2: L-Glutamyl-tRNA(Glu) <=> (S)-4-Amino-5-oxopentanoate. Reaction R04109. No gene is listed for this step.
Step 3: (S)-4-Amino-5-oxopentanoate <=> 5-Aminolevulinate. Reaction R02272. No gene is listed for this step.
Step 4: 5-Aminolevulinate <=> Porphobilinogen. Reaction R00036 (hemB), as in step 2 of module M00868.
Step 5: Porphobilinogen <=> Hydroxymethylbilane. Reaction R00084 (hemC), as in step 3 of module M00868.
Step 6: Hydroxymethylbilane <=> Uroporphyrinogen III. Reaction R03165 (hemD), as in step 4 of module M00868.
Step 7: Uroporphyrinogen III <=> Coproporphyrinogen III. Reaction R03197 (hemE), as in step 5 of module M00868.
Step 8: Coproporphyrinogen III <=> Protoporphyrinogen IX. Reaction R03220 (hemF), as in step 6 of module M00868. Alternatively: Coproporphyrinogen III + 2 S-Adenosyl-L-methionine <=> Protoporphyrinogen IX + 2 CO2 + 2 L-Methionine + 2 5'-Deoxyadenosine (R06895, EC 1.3.98.3). Catalysed by oxygen-independent coproporphyrinogen III oxidase: hemN (NCHU2750_15960).
Step 9: Protoporphyrinogen IX <=> Protoporphyrin. Reaction R03222 (NCHU2750_24510), as in step 7 of module M00868. Alternatively: Protoporphyrinogen IX + 3 Acceptor <=> Protoporphyrin + 3 Reduced acceptor (R12605, EC 1.3.99.-). Catalysed by protoporphyrinogen IX oxidase: NCHU2750_37220.
Step 10: Protoporphyrin <=> Heme. Reaction R00310 (hemH), as in step 8 of module M00868.

Cobalamin biosynthesis, aerobic, uroporphyrinogen III => precorrin 2 => cobyrinate a,c-diamide (module M00925, partly present)
Step 1: Uroporphyrinogen III <=> Precorrin 2. Reaction R03194 (cysG, cobA), as in step 1 of module M00924.
Step 2: Precorrin 2 <=> Precorrin 3A. S-Adenosyl-L-methionine + Precorrin 2 <=> S-Adenosyl-L-homocysteine + Precorrin 3A + H+ (R03948, EC 2.1.1.130). Catalysed by precorrin-2/cobalt-factor-2 C20-methyltransferase: cobI.
Step 3: Precorrin 3A <=> Precorrin 3B. Precorrin 3A + Oxygen + NADH + H+ <=> Precorrin 3B + NAD+ + H2O (R05217, EC 1.14.13.83). Catalysed by precorrin-3B synthase: cobG (NCHU2750_36450).
Step 4: Precorrin 3B <=> Precorrin 4. S-Adenosyl-L-methionine + Precorrin 3B <=> S-Adenosyl-L-homocysteine + Precorrin 4 (R05180, EC 2.1.1.131). Catalysed by precorrin-3B C17-methyltransferase / cobalt-factor III methyltransferase: cobJ.
Step 5: Precorrin 4 <=> Precorrin 5. S-Adenosyl-L-methionine + Precorrin 4 <=> S-Adenosyl-L-homocysteine + Precorrin 5 (R05181, EC 2.1.1.133). Catalysed by precorrin-4/cobalt-precorrin-4 C11-methyltransferase: cobM.
Step 6: Precorrin 5 <=> Precorrin 6X. Reaction R05219. No gene is listed for this step.
Step 7: Precorrin 6X <=> Precorrin 6Y. Precorrin 6Y + NADP+ <=> Precorrin 6X + NADPH + H+ (R05150, EC 1.3.1.54). Catalysed by precorrin-6A/cobalt-precorrin-6A reductase: cobK.
Step 8: Precorrin 6Y <=> Precorrin 8X. 2 S-Adenosyl-L-methionine + Precorrin 6Y <=> 2 S-Adenosyl-L-homocysteine + Precorrin 8X + CO2 (R05149, EC 2.1.1.132). Catalysed by precorrin-6B C5,15-methyltransferase / cobalt-precorrin-6B C5,C15-methyltransferase: cobL.
Step 9: Precorrin 8X <=> Hydrogenobyrinate (R05177, EC 5.4.99.61). Catalysed by precorrin-8X/cobalt-precorrin-8 methylmutase: cbiC.
Step 10: Hydrogenobyrinate <=> Hydrogenobyrinate a,c diamide. Hydrogenobyrinate + 2 L-Glutamine + 2 ATP + 2 H2O <=> Hydrogenobyrinate a,c diamide + 2 Orthophosphate + 2 L-Glutamate + 2 ADP (R05224, EC 6.3.5.9). Catalysed by cobyrinic acid a,c-diamide synthase: cobB.
Step 11: Hydrogenobyrinate a,c diamide <=> Cob(II)yrinate a,c diamide. Hydrogenobyrinate a,c diamide + Cobalt ion + ATP + H2O <=> Cob(II)yrinate a,c diamide + Orthophosphate + ADP + H+ (R05227, EC 6.6.1.2). Catalysed by cobaltochelatase CobN: cobN (NCHU2750_36440); cobaltochelatase CobS: cobS (NCHU2750_33640); cobaltochelatase CobT: cobT (NCHU2750_33630).

KDO2-lipid A biosynthesis, Raetz pathway, LpxL-LpxM type (module M00060, partly present)
Step 1: UDP-N-acetyl-alpha-D-glucosamine <=> UDP-3-O-(3-hydroxytetradecanoyl)-N-acetylglucosamine. (3R)-3-Hydroxytetradecanoyl-[acyl-carrier protein] + UDP-N-acetyl-alpha-D-glucosamine <=> Acyl-carrier protein + UDP-3-O-(3-hydroxytetradecanoyl)-N-acetylglucosamine (R04567, EC 2.3.1.129). Catalysed by UDP-N-acetylglucosamine acyltransferase: lpxA (NCHU2750_20070).
Step 2: UDP-3-O-(3-hydroxytetradecanoyl)-N-acetylglucosamine <=> UDP-3-O-(3-hydroxytetradecanoyl)-D-glucosamine. UDP-3-O-(3-hydroxytetradecanoyl)-N-acetylglucosamine + H2O <=> UDP-3-O-(3-hydroxytetradecanoyl)-D-glucosamine + Acetate (R04587, EC 3.5.1.108). Catalysed by UDP-3-O-[3-hydroxymyristoyl] N-acetylglucosamine deacetylase: lpxC (NCHU2750_21230).
Step 3: UDP-3-O-(3-hydroxytetradecanoyl)-D-glucosamine <=> UDP-2,3-bis(3-hydroxytetradecanoyl)glucosamine. UDP-3-O-(3-hydroxytetradecanoyl)-D-glucosamine + (3R)-3-Hydroxytetradecanoyl-[acyl-carrier protein] <=> UDP-2,3-bis(3-hydroxytetradecanoyl)glucosamine + Acyl-carrier protein (R04550, EC 2.3.1.191). Catalysed by UDP-3-O-[3-hydroxymyristoyl] glucosamine N-acyltransferase: lpxD (NCHU2750_20090).
Step 4: UDP-2,3-bis(3-hydroxytetradecanoyl)glucosamine <=> Lipid X. UDP-2,3-bis(3-hydroxytetradecanoyl)glucosamine + H2O <=> UMP + Lipid X (R04549, EC 3.6.1.54). Catalysed by UDP-2,3-diacylglucosamine hydrolase: NCHU2750_20060.
Step 5: UDP-2,3-bis(3-hydroxytetradecanoyl)glucosamine + Lipid X <=> Lipid A disaccharide. UDP-2,3-bis(3-hydroxytetradecanoyl)glucosamine + Lipid X <=> UDP + Lipid A disaccharide (R04606, EC 2.4.1.182). Catalysed by lipid-A-disaccharide synthase: lpxB (NCHU2750_20050).
Step 6: Lipid A disaccharide <=> 2,3,2'3'-Tetrakis(3-hydroxytetradecanoyl)-D-glucosaminyl-1,6-beta-D-glucosamine 1,4'-bisphosphate. ATP + Lipid A disaccharide <=> ADP + 2,3,2'3'-Tetrakis(3-hydroxytetradecanoyl)-D-glucosaminyl-1,6-beta-D-glucosamine 1,4'-bisphosphate (R04657, EC 2.7.1.130). Catalysed by tetraacyldisaccharide 4'-kinase: lpxK (NCHU2750_04050).
Step 7: 2,3,2'3'-Tetrakis(3-hydroxytetradecanoyl)-D-glucosaminyl-1,6-beta-D-glucosamine 1,4'-bisphosphate <=> 3-Deoxy-D-manno-octulosonyl-lipid IV(A). 2,3,2'3'-Tetrakis(3-hydroxytetradecanoyl)-D-glucosaminyl-1,6-beta-D-glucosamine 1,4'-bisphosphate + CMP-3-deoxy-D-manno-octulosonate <=> 3-Deoxy-D-manno-octulosonyl-lipid IV(A) + CMP (R04658, EC 2.4.99.12). Catalysed by 3-deoxy-D-manno-octulosonic-acid transferase: kdtA (NCHU2750_04030).
Step 8: 3-Deoxy-D-manno-octulosonyl-lipid IV(A) <=> KDO2-lipid IVA. 3-Deoxy-D-manno-octulosonyl-lipid IV(A) + CMP-3-deoxy-D-manno-octulosonate <=> KDO2-lipid IVA + CMP (R05074, EC 2.4.99.13). Catalysed by 3-deoxy-D-manno-octulosonic-acid transferase: kdtA.
Step 9: KDO2-lipid IVA <=> Lauroyl-KDO2-lipid IV(A). Dodecanoyl-[acyl-carrier protein] + KDO2-lipid IVA <=> Lauroyl-KDO2-lipid IV(A) + Acyl-carrier protein (R05146, EC 2.3.1.241). Catalysed by Kdo2-lipid IVA lauroyltransferase/acyltransferase: lpxL (NCHU2750_10750), lpxL (NCHU2750_16020).
Step 10: Lauroyl-KDO2-lipid IV(A) <=> KDO2-lipid A. Reaction R05075. No gene is listed for this step.

Cobalamin biosynthesis, cobyrinate a,c-diamide => cobalamin (module M00122, partly present)
Step 1: Cob(II)yrinate a,c diamide <=> Adenosyl cobyrinate a,c diamide. 2 ATP + 2 Cob(II)yrinate a,c diamide + [Reduced NADPH---hemoprotein reductase] <=> 2 Triphosphate + 2 Adenosyl cobyrinate a,c diamide + [Oxidized NADPH---hemoprotein reductase] (R12184, EC 2.5.1.17). Catalysed by cob(I)alamin adenosyltransferase: NCHU2750_33310; cob(I)alamin adenosyltransferase: NCHU2750_36410.
Step 2: Adenosyl cobyrinate a,c diamide <=> Adenosyl cobyrinate hexaamide. Adenosyl cobyrinate a,c diamide + 4 L-Glutamine + 4 ATP + 4 H2O <=> Adenosyl cobyrinate hexaamide + 4 L-Glutamate + 4 Orthophosphate + 4 ADP (R05225, EC 6.3.5.10). Catalysed by adenosylcobyric acid synthase: cobQ (NCHU2750_36400).
Step 3: Adenosyl cobyrinate hexaamide <=> Adenosyl cobinamide. ATP + Adenosyl cobyrinate hexaamide + (R)-1-Aminopropan-2-ol <=> ADP + Orthophosphate + Adenosyl cobinamide (R07302, EC 6.3.1.10). Catalysed by cobalamin biosynthesis protein CobC: cobC (NCHU2750_36380); adenosylcobinamide-phosphate synthase: cobD (NCHU2750_36390).
Step 4: Adenosyl cobinamide <=> Adenosyl cobinamide phosphate. Adenosyl cobinamide + ATP <=> Adenosyl cobinamide phosphate + ADP (R05221, EC 2.7.1.156). Catalysed by adenosylcobinamide kinase / adenosylcobinamide-phosphate guanylyltransferase: cobP (NCHU2750_15920). Alternatively: Adenosyl cobinamide + GTP <=> Adenosyl cobinamide phosphate + GDP (R06558, EC 2.7.1.156). Catalysed by adenosylcobinamide kinase / adenosylcobinamide-phosphate guanylyltransferase: cobP.
Alternative to steps 3-4: Adenosyl cobyrinate hexaamide <=> Adenosyl cobinamide phosphate. Adenosyl cobyrinate hexaamide + D-1-Aminopropan-2-ol O-phosphate + ATP <=> Adenosyl cobinamide phosphate + ADP + Orthophosphate (R06529, EC 6.3.1.10). Catalysed by cobalamin biosynthesis protein CobC: cobC; adenosylcobinamide-phosphate synthase: cobD.
Step 5: Adenosyl cobinamide phosphate <=> Adenosine-GDP-cobinamide. Adenosyl cobinamide phosphate + GTP <=> Adenosine-GDP-cobinamide + Diphosphate (R05222, EC 2.7.7.62). Catalysed by adenosylcobinamide kinase / adenosylcobinamide-phosphate guanylyltransferase: cobP.
Step 6: New starting compound: Dimethylbenzimidazole <=> N1-(5-Phospho-alpha-D-ribosyl)-5,6-dimethylbenzimidazole. Nicotinate D-ribonucleotide + Dimethylbenzimidazole <=> Nicotinate + N1-(5-Phospho-alpha-D-ribosyl)-5,6-dimethylbenzimidazole + H+ (R04148, EC 2.4.2.21). Catalysed by nicotinate-nucleotide--dimethylbenzimidazole phosphoribosyltransferase: NCHU2750_16810.
Step 7: N1-(5-Phospho-alpha-D-ribosyl)-5,6-dimethylbenzimidazole <=> alpha-Ribazole. Reaction R04594. No gene is listed for this step.
Step 8: Adenosine-GDP-cobinamide + alpha-Ribazole <=> Cobamide coenzyme. Cobamide coenzyme + GMP <=> Adenosine-GDP-cobinamide + alpha-Ribazole (R05223, EC 2.7.8.26). Catalysed by adenosylcobinamide-GDP ribazoletransferase: NCHU2750_16800.

Riboflavin biosynthesis, plants and bacteria, GTP => riboflavin/FMN/FAD (module M00125, partly present)
Step 1: GTP <=> 2,5-Diamino-6-(5-phospho-D-ribosylamino)pyrimidin-4(3H)-one. GTP + 4 H2O <=> Formate + 2,5-Diamino-6-(5-phospho-D-ribosylamino)pyrimidin-4(3H)-one + 2 Orthophosphate (R00425, EC 3.5.4.25). Catalysed by 3,4-dihydroxy 2-butanone 4-phosphate synthase / GTP cyclohydrolase II: NCHU2750_04940.
Step 2: 2,5-Diamino-6-(5-phospho-D-ribosylamino)pyrimidin-4(3H)-one <=> 5-Amino-6-(5'-phosphoribosylamino)uracil. 2,5-Diamino-6-(5-phospho-D-ribosylamino)pyrimidin-4(3H)-one + H2O <=> 5-Amino-6-(5'-phosphoribosylamino)uracil + Ammonia (R03459, EC 3.5.4.26). Catalysed by diaminohydroxyphosphoribosylaminopyrimidine deaminase / 5-amino-6-(5-phosphoribosylamino)uracil reductase: ribD (NCHU2750_10990).
Step 3: 5-Amino-6-(5'-phosphoribosylamino)uracil <=> 5-Amino-6-(5'-phospho-D-ribitylamino)uracil. 5-Amino-6-(5'-phospho-D-ribitylamino)uracil + NADP+ <=> 5-Amino-6-(5'-phosphoribosylamino)uracil + NADPH + H+ (R03458, EC 1.1.1.193). Catalysed by diaminohydroxyphosphoribosylaminopyrimidine deaminase / 5-amino-6-(5-phosphoribosylamino)uracil reductase: ribD.
Step 4: 5-Amino-6-(5'-phospho-D-ribitylamino)uracil <=> 5-Amino-6-(1-D-ribitylamino)uracil. Reaction R07280. No gene is listed for this step.
Step 5: New starting compound: D-Ribulose 5-phosphate <=> L-3,4-Dihydroxybutan-2-one 4-phosphate. D-Ribulose 5-phosphate <=> L-3,4-Dihydroxybutan-2-one 4-phosphate + Formate (R07281, EC 4.1.99.12). Catalysed by 3,4-dihydroxy 2-butanone 4-phosphate synthase / GTP cyclohydrolase II: NCHU2750_04940.
Step 6: 5-Amino-6-(1-D-ribitylamino)uracil + L-3,4-Dihydroxybutan-2-one 4-phosphate <=> 6,7-Dimethyl-8-(D-ribityl)lumazine. 5-Amino-6-(1-D-ribitylamino)uracil + L-3,4-Dihydroxybutan-2-one 4-phosphate <=> 6,7-Dimethyl-8-(D-ribityl)lumazine + 2 H2O + Orthophosphate (R04457, EC 2.5.1.78). Catalysed by 6,7-dimethyl-8-ribityllumazine synthase: ribH (NCHU2750_11020).
Step 7: 6,7-Dimethyl-8-(D-ribityl)lumazine <=> Riboflavin. 2 6,7-Dimethyl-8-(D-ribityl)lumazine <=> Riboflavin + 5-Amino-6-(1-D-ribitylamino)uracil (R00066, EC 2.5.1.9). Catalysed by riboflavin synthase: ribE (NCHU2750_11000).
Step 8: Riboflavin <=> FMN. ATP + Riboflavin <=> ADP + FMN (R00549, EC 2.7.1.26). Catalysed by riboflavin kinase / FMN adenylyltransferase: ribF (NCHU2750_03880).
Step 9: FMN <=> FAD. ATP + FMN <=> Diphosphate + FAD (R00161, EC 2.7.7.2). Catalysed by riboflavin kinase / FMN adenylyltransferase: ribF.

Deoxyribonucleotide biosynthesis, ADP/GDP/CDP/UDP => dATP/dGTP/dCTP/dUTP (module M00053, partly present)
Step 1: ADP <=> dADP. dADP + Thioredoxin disulfide + H2O <=> Thioredoxin + ADP (R02017, EC 1.17.4.1). Catalysed by ribonucleoside-diphosphate reductase alpha chain: NCHU2750_14190.
Step 2: dADP <=> dATP. ATP + dADP <=> ADP + dATP (R01137, EC 2.7.4.6). Catalysed by nucleoside-diphosphate kinase: ndk.
Step 3: New starting compound: GDP <=> dGDP. dGDP + Thioredoxin disulfide + H2O <=> GDP + Thioredoxin (R02019, EC 1.17.4.1). Catalysed by ribonucleoside-diphosphate reductase alpha chain: NCHU2750_14190.
Step 4: dGDP <=> dGTP. ATP + dGDP <=> ADP + dGTP (R01857, EC 2.7.4.6). Catalysed by nucleoside-diphosphate kinase: ndk.
Step 5: New starting compound: CDP <=> dCDP. dCDP + Thioredoxin disulfide + H2O <=> Thioredoxin + CDP (R02024, EC 1.17.4.1). Catalysed by ribonucleoside-diphosphate reductase alpha chain: NCHU2750_14190.
Step 6: dCDP <=> dCTP. ATP + dCDP <=> ADP + dCTP (R02326, EC 2.7.4.6). Catalysed by nucleoside-diphosphate kinase: ndk.
Step 7: New starting compound: UDP <=> dUDP. dUDP + Thioredoxin disulfide + H2O <=> Thioredoxin + UDP (R02018, EC 1.17.4.1). Catalysed by ribonucleoside-diphosphate reductase alpha chain: NCHU2750_14190.
Step 8: dUDP <=> dUTP. ATP + dUDP <=> ADP + dUTP (R02331, EC 2.7.4.6). Catalysed by nucleoside-diphosphate kinase: ndk.

Pimeloyl-ACP biosynthesis, BioC-BioH pathway, malonyl-ACP => pimeloyl-ACP (module M00572, partly present)
Step 1: Malonyl-[acyl-carrier protein] <=> Malonyl-[acp] methyl ester. Reaction R09543. No gene is listed for this step.
Step 2: Malonyl-[acp] methyl ester <=> 3-Ketoglutaryl-[acp] methyl ester. Malonyl-[acp] methyl ester + Malonyl-[acyl-carrier protein] <=> 3-Ketoglutaryl-[acp] methyl ester + CO2 + Acyl-carrier protein (R10115, EC 2.3.1.179, 2.3.1.41). Catalysed by 3-oxoacyl-[acyl-carrier-protein] synthase I: fabB; 3-oxoacyl-[acyl-carrier-protein] synthase II: fabF.
Step 3: 3-Ketoglutaryl-[acp] methyl ester <=> 3-Hydroxyglutaryl-[acp] methyl ester. 3-Ketoglutaryl-[acp] methyl ester + NADPH + H+ <=> 3-Hydroxyglutaryl-[acp] methyl ester + NADP+ (R10116, EC 1.1.1.100). Catalysed by 3-oxoacyl-[acyl-carrier protein] reductase: NCHU2750_04290, fabG, NCHU2750_58030.
Step 4: 3-Hydroxyglutaryl-[acp] methyl ester <=> Enoylglutaryl-[acp] methyl ester. 3-Hydroxyglutaryl-[acp] methyl ester <=> Enoylglutaryl-[acp] methyl ester + H2O (R10117, EC 4.2.1.59). Catalysed by 3-hydroxyacyl-[acyl-carrier-protein] dehydratase: fabZ.
Step 5: Enoylglutaryl-[acp] methyl ester <=> Glutaryl-[acp] methyl ester. Enoylglutaryl-[acp] methyl ester + NADPH + H+ <=> Glutaryl-[acp] methyl ester + NADP+ (R10118, EC 1.3.1.10). Catalysed by enoyl-[acyl-carrier protein] reductase I: fabI.
Step 6: Glutaryl-[acp] methyl ester <=> 3-Ketopimeloyl-[acp] methyl ester. Glutaryl-[acp] methyl ester + Malonyl-[acyl-carrier protein] <=> 3-Ketopimeloyl-[acp] methyl ester + CO2 + Acyl-carrier protein (R10119, EC 2.3.1.179, 2.3.1.41). Catalysed by 3-oxoacyl-[acyl-carrier-protein] synthase I: fabB; 3-oxoacyl-[acyl-carrier-protein] synthase II: fabF.
Step 7: 3-Ketopimeloyl-[acp] methyl ester <=> 3-Hydroxypimeloyl-[acp] methyl ester. 3-Ketopimeloyl-[acp] methyl ester + NADPH + H+ <=> 3-Hydroxypimeloyl-[acp] methyl ester + NADP+ (R10120, EC 1.1.1.100). Catalysed by 3-oxoacyl-[acyl-carrier protein] reductase: NCHU2750_04290, fabG, NCHU2750_58030.
Step 8: 3-Hydroxypimeloyl-[acp] methyl ester <=> Enoylpimeloyl-[acp] methyl ester. 3-Hydroxypimeloyl-[acp] methyl ester <=> Enoylpimeloyl-[acp] methyl ester + H2O (R10121, EC 4.2.1.59). Catalysed by 3-hydroxyacyl-[acyl-carrier-protein] dehydratase: fabZ.
Step 9: Enoylpimeloyl-[acp] methyl ester <=> Pimeloyl-[acyl-carrier protein] methyl ester. Enoylpimeloyl-[acp] methyl ester + NADPH + H+ <=> Pimeloyl-[acyl-carrier protein] methyl ester + NADP+ (R10122, EC 1.3.1.10). Catalysed by enoyl-[acyl-carrier protein] reductase I: fabI.
Step 10: Pimeloyl-[acyl-carrier protein] methyl ester <=> Pimeloyl-[acyl-carrier protein]. Reaction R09725. No gene is listed for this step.

Ubiquinone biosynthesis, O2-independent, prokaryotes, chorismate (+ polyprenyl-PP) => ubiquinol (module M00989, partly present)
Step 1: Chorismate <=> 4-Hydroxybenzoate. Reaction R01302. No gene is listed for this step.
Step 2: 4-Hydroxybenzoate + all-trans-Polyprenyl diphosphate <=> 4-Hydroxy-3-polyprenylbenzoate. all-trans-Polyprenyl diphosphate + 4-Hydroxybenzoate <=> 4-Hydroxy-3-polyprenylbenzoate + Diphosphate (R05000, EC 2.5.1.39). Catalysed by 4-hydroxybenzoate polyprenyltransferase: ubiA (NCHU2750_04590).
Step 3: 4-Hydroxy-3-polyprenylbenzoate <=> 2-Polyprenylphenol. 2-Polyprenylphenol + CO2 <=> 4-Hydroxy-3-polyprenylbenzoate (R04985, EC 4.1.1.98). Catalysed by 4-hydroxy-3-polyprenylbenzoate decarboxylase: ubiD (NCHU2750_38070); flavin prenyltransferase: ubiX (NCHU2750_44570).
Step 4: 2-Polyprenylphenol <=> 2-Polyprenyl-6-hydroxyphenol. 2-Polyprenylphenol + Prephenate + Acceptor <=> 2-Polyprenyl-6-hydroxyphenol + Phenylpyruvate + CO2 + Reduced acceptor (R13439, EC 1.97.1.15). Catalysed by 2-(all-trans-polyprenyl)phenol 6-hydroxylase (prephenate) UbiU: NCHU2750_38090; 2-(all-trans-polyprenyl)phenol 6-hydroxylase (prephenate) UbiV: NCHU2750_38100.
Step 5: 2-Polyprenyl-6-hydroxyphenol <=> 2-Polyprenyl-6-methoxyphenol. 2-Polyprenyl-6-hydroxyphenol + S-Adenosyl-L-methionine <=> 2-Polyprenyl-6-methoxyphenol + S-Adenosyl-L-homocysteine (R08769, EC 2.1.1.222). Catalysed by 2-polyprenyl-6-hydroxyphenyl methylase / 3-demethylubiquinone-9 3-methyltransferase: ubiG (NCHU2750_32900).
Step 6: 2-Polyprenyl-6-methoxyphenol <=> 2-Methoxy-6-all-trans-polyprenyl-1,4-benzoquinol. 2-Polyprenyl-6-methoxyphenol + Prephenate + Acceptor <=> 2-Methoxy-6-all-trans-polyprenyl-1,4-benzoquinol + Phenylpyruvate + CO2 + Reduced acceptor (R13440, EC 1.97.1.15). Catalysed by 2-(all-trans-polyprenyl)phenol 6-hydroxylase (prephenate) UbiU: NCHU2750_38090; 2-(all-trans-polyprenyl)phenol 6-hydroxylase (prephenate) UbiV: NCHU2750_38100.
Step 7: 2-Methoxy-6-all-trans-polyprenyl-1,4-benzoquinol <=> 5-Methoxy-2-methyl-3-(all-trans-polyprenyl)benzene-1,4-diol. S-Adenosyl-L-methionine + 2-Methoxy-6-all-trans-polyprenyl-1,4-benzoquinol <=> S-Adenosyl-L-homocysteine + 5-Methoxy-2-methyl-3-(all-trans-polyprenyl)benzene-1,4-diol (R09737, EC 2.1.1.201). Catalysed by demethylmenaquinone methyltransferase / 2-methoxy-6-polyprenyl-1,4-benzoquinol methylase: ubiE (NCHU2750_41110).
Step 8: 5-Methoxy-2-methyl-3-(all-trans-polyprenyl)benzene-1,4-diol <=> 3-Demethylubiquinol. 5-Methoxy-2-methyl-3-(all-trans-polyprenyl)benzene-1,4-diol + Prephenate + Acceptor <=> 3-Demethylubiquinol + Phenylpyruvate + CO2 + Reduced acceptor (R13441, EC 1.97.1.15). Catalysed by 2-(all-trans-polyprenyl)phenol 6-hydroxylase (prephenate) UbiU: NCHU2750_38090; 2-(all-trans-polyprenyl)phenol 6-hydroxylase (prephenate) UbiV: NCHU2750_38100.
Step 9: 3-Demethylubiquinol <=> Ubiquinol. S-Adenosyl-L-methionine + 3-Demethylubiquinol <=> S-Adenosyl-L-homocysteine + Ubiquinol (R12657, EC 2.1.1.64). Catalysed by 2-polyprenyl-6-hydroxyphenyl methylase / 3-demethylubiquinone-9 3-methyltransferase: ubiG.

De novo pyrimidine biosynthesis, glutamine (+ PRPP) => UMP (module M00051, partly present)
Step 1: L-Glutamine <=> Carbamoyl phosphate. 2 ATP + L-Glutamine + HCO3- + H2O <=> 2 ADP + Orthophosphate + L-Glutamate + Carbamoyl phosphate (R00575, EC 6.3.5.5). Catalysed by carbamoyl-phosphate synthase large subunit: carB (NCHU2750_22350); carbamoyl-phosphate synthase small subunit: carA (NCHU2750_22290).
Step 2: Carbamoyl phosphate <=> N-Carbamoyl-L-aspartate. Carbamoyl phosphate + L-Aspartate <=> Orthophosphate + N-Carbamoyl-L-aspartate (R01397, EC 2.1.3.2). Catalysed by aspartate carbamoyltransferase catalytic subunit: pyrB (NCHU2750_13180).
Step 3: N-Carbamoyl-L-aspartate <=> (S)-Dihydroorotate. (S)-Dihydroorotate + H2O <=> N-Carbamoyl-L-aspartate (R01993, EC 3.5.2.3). Catalysed by dihydroorotase: pyrC (NCHU2750_00770), pyrC (NCHU2750_13170).
Step 4: (S)-Dihydroorotate <=> Orotate. (S)-Dihydroorotate + Quinone <=> Orotate + Hydroquinone (R01868, EC 1.3.5.2). Catalysed by dihydroorotate dehydrogenase: pyrD (NCHU2750_01260).
Step 5: Orotate + 5-Phospho-alpha-D-ribose 1-diphosphate <=> Orotidine 5'-phosphate. Orotidine 5'-phosphate + Diphosphate <=> Orotate + 5-Phospho-alpha-D-ribose 1-diphosphate (R01870, EC 2.4.2.10). Catalysed by orotate phosphoribosyltransferase: pyrE (NCHU2750_00790).
Step 6: Orotidine 5'-phosphate <=> UMP. Orotidine 5'-phosphate <=> UMP + CO2 (R00965, EC 4.1.1.23). Catalysed by orotidine-5'-phosphate decarboxylase: pyrF (NCHU2750_40800).

Pyrimidine deoxyribonucleotide biosynthesis, UDP => dTTP (module M00938, partly present)
Step 1: UDP <=> dUDP. Reaction R02018 (NCHU2750_14190), as in step 7 of module M00053.
Step 2: dUDP <=> dUTP. Reaction R02331 (ndk), as in step 8 of module M00053.
Step 3: dUTP <=> dUMP. dUTP + H2O <=> dUMP + Diphosphate (R02100, EC 3.6.1.23). Catalysed by dUTP diphosphatase: dut (NCHU2750_40940).
Step 4: dUMP <=> dTMP. dUMP + 5,10-Methylenetetrahydrofolate <=> Dihydrofolate + dTMP (R02101, EC 2.1.1.45). Catalysed by thymidylate synthase: thyA (NCHU2750_20610), thyA (NCHU2750_57570).
Step 5: dTMP <=> dTDP. ATP + dTMP <=> ADP + dTDP (R02094, EC 2.7.4.9). Catalysed by dTMP kinase: tmk (NCHU2750_17820).
Step 6: dTDP <=> dTTP. ATP + dTDP <=> ADP + dTTP (R02093, EC 2.7.4.6). Catalysed by nucleoside-diphosphate kinase: ndk.

Betaine degradation, bacteria, betaine => pyruvate (module M00975, partly present)
Step 1: Betaine <=> N,N-Dimethylglycine. Betaine + NADH + H+ + Oxygen <=> N,N-Dimethylglycine + NAD+ + Formaldehyde + H2O (R13016, EC 1.14.13.251). Catalysed by glycine betaine monooxygenase A: NCHU2750_04650.
Step 2: N,N-Dimethylglycine <=> Sarcosine. N,N-Dimethylglycine + Tetrahydrofolate + Electron-transferring flavoprotein <=> Sarcosine + 5,10-Methylenetetrahydrofolate + Reduced electron-transferring flavoprotein (R01565, EC 1.5.8.4). Catalysed by dimethylglycine dehydrogenase: NCHU2750_25890, NCHU2750_44930.
Step 3: Sarcosine <=> Glycine. Sarcosine + H2O + Oxygen <=> Glycine + Formaldehyde + Hydrogen peroxide (R00610, EC 1.5.3.1). Catalysed by sarcosine oxidase, subunit alpha: soxA (NCHU2750_28770), soxA (NCHU2750_42370); sarcosine oxidase, subunit beta: soxB (NCHU2750_28790), soxB (NCHU2750_42350); sarcosine oxidase, subunit delta: soxD (NCHU2750_28780), soxD (NCHU2750_42360); sarcosine oxidase, subunit gamma: soxG (NCHU2750_28760), NCHU2750_42380. Alternatively: Sarcosine + Tetrahydrofolate + Oxygen <=> Glycine + 5,10-Methylenetetrahydrofolate + Hydrogen peroxide (R12967, EC 1.5.3.24). Catalysed by sarcosine oxidase, subunit alpha: soxA; sarcosine oxidase, subunit beta: soxB; sarcosine oxidase, subunit delta: soxD; sarcosine oxidase, subunit gamma: soxG, NCHU2750_42380.
Step 4: Glycine <=> L-Serine. Reaction R00945 (glyA), as in step 1 of module M00140.
Step 5: L-Serine <=> Pyruvate. L-Serine <=> Pyruvate + Ammonia (R00220, EC 4.3.1.17, 4.3.1.19). Catalysed by L-serine dehydratase: forM (NCHU2750_19350); threonine dehydratase: ilvA (NCHU2750_14340), ilvA (NCHU2750_35560).

Heme biosynthesis, bacteria, glutamyl-tRNA => coproporphyrin III => heme (module M00926, partly present)
Step 1: L-Glutamyl-tRNA(Glu) <=> (S)-4-Amino-5-oxopentanoate. Reaction R04109. No gene is listed for this step.
Step 2: (S)-4-Amino-5-oxopentanoate <=> 5-Aminolevulinate. Reaction R02272. No gene is listed for this step.
Step 3: 5-Aminolevulinate <=> Porphobilinogen. Reaction R00036 (hemB), as in step 2 of module M00868.
Step 4: Porphobilinogen <=> Hydroxymethylbilane. Reaction R00084 (hemC), as in step 3 of module M00868.
Step 5: Hydroxymethylbilane <=> Uroporphyrinogen III. Reaction R03165 (hemD), as in step 4 of module M00868.
Step 6: Uroporphyrinogen III <=> Coproporphyrinogen III. Reaction R03197 (hemE), as in step 5 of module M00868.
Step 7: Coproporphyrinogen III <=> Coproporphyrin III. Coproporphyrinogen III + 3 Oxygen <=> Coproporphyrin III + 3 Hydrogen peroxide (R04178, EC 1.3.3.15). Catalysed by protoporphyrinogen/coproporphyrinogen III oxidase: NCHU2750_24510.
Step 8: Coproporphyrin III <=> Fe-coproporphyrin III. Fe-coproporphyrin III + 2 H+ <=> Coproporphyrin III + Fe2+ (R11329, EC 4.99.1.9). Catalysed by protoporphyrin/coproporphyrin ferrochelatase: hemH.
Step 9: Fe-coproporphyrin III <=> Heme. Reaction R11522. No gene is listed for this step.

Formaldehyde assimilation, serine pathway (module M00346, partly present)
Step 1: Glycine <=> L-Serine. Reaction R00945 (glyA), as in step 1 of module M00140.
Step 2: L-Serine <=> Hydroxypyruvate. Reaction R00588. No gene is listed for this step.
Step 3: Hydroxypyruvate <=> D-Glycerate. D-Glycerate + NAD+ <=> Hydroxypyruvate + NADH + H+ (R01388, EC 1.1.1.26, 1.1.1.29, 1.1.1.81). Catalysed by glyoxylate reductase: NCHU2750_38930; glycerate dehydrogenase: hprA (NCHU2750_00890); glyoxylate/hydroxypyruvate reductase: ghrA (NCHU2750_32370), ghrA (NCHU2750_35910), ghrA (NCHU2750_39410), ghrA (NCHU2750_41280).
Step 4: D-Glycerate <=> 2-Phospho-D-glycerate. D-Glycerate + ATP <=> 2-Phospho-D-glycerate + ADP (R08572, EC 2.7.1.165). Catalysed by glycerate 2-kinase: ttuD (NCHU2750_44980).
Step 5: 2-Phospho-D-glycerate <=> Phosphoenolpyruvate. Reaction R00658 (eno), as in step 2 of module M00003.
Step 6: Phosphoenolpyruvate <=> Oxaloacetate. Reaction R00345. No gene is listed for this step.
Step 7: Oxaloacetate <=> (S)-Malate. Reaction R00342 (mdh), as in step 10 of module M00009.
Step 8: (S)-Malate <=> L-Malyl-CoA. Reaction R01256. No gene is listed for this step.
Step 9: L-Malyl-CoA <=> Glyoxylate. Reaction R00473. No gene is listed for this step.
Step 10: Glyoxylate <=> Glycine. Reaction R00588. No gene is listed for this step.

Pyridoxal phosphate biosynthesis, erythrose-4P => pyridoxal-P (module M00124, partly present)
Step 1: D-Erythrose 4-phosphate <=> 4-Phospho-D-erythronate. Reaction R01825. No gene is listed for this step.
Step 2: 4-Phospho-D-erythronate <=> 2-Oxo-3-hydroxy-4-phosphobutanoate. Reaction R04210. No gene is listed for this step.
Step 3: 2-Oxo-3-hydroxy-4-phosphobutanoate <=> O-Phospho-4-hydroxy-L-threonine. O-Phospho-4-hydroxy-L-threonine + 2-Oxoglutarate <=> 2-Oxo-3-hydroxy-4-phosphobutanoate + L-Glutamate (R05085, EC 2.6.1.52). Catalysed by phosphoserine aminotransferase: serC.
Step 4: O-Phospho-4-hydroxy-L-threonine <=> 2-Amino-3-oxo-4-phosphonooxybutyrate. O-Phospho-4-hydroxy-L-threonine + NAD+ <=> 2-Amino-3-oxo-4-phosphonooxybutyrate + NADH + H+ (R05681, EC 1.1.1.262). Catalysed by 4-hydroxythreonine-4-phosphate dehydrogenase: pdxA (NCHU2750_10220), pdxA (NCHU2750_42760).
Step 5: 2-Amino-3-oxo-4-phosphonooxybutyrate <=> 3-Amino-2-oxopropyl phosphate. 2-Amino-3-oxo-4-phosphonooxybutyrate <=> 3-Amino-2-oxopropyl phosphate + CO2 (R07406, EC 1.1.1.262). Catalysed by 4-hydroxythreonine-4-phosphate dehydrogenase: pdxA.
Step 6: 3-Amino-2-oxopropyl phosphate <=> Pyridoxine phosphate. 3-Amino-2-oxopropyl phosphate + 1-Deoxy-D-xylulose 5-phosphate <=> Pyridoxine phosphate + Orthophosphate + 2 H2O (R05838, EC 2.6.99.2). Catalysed by pyridoxine 5-phosphate synthase: pdxJ (NCHU2750_15710).
Step 7: Pyridoxine phosphate <=> Pyridoxal phosphate. Pyridoxine phosphate + Oxygen <=> Hydrogen peroxide + Pyridoxal phosphate (R00278, EC 1.4.3.5). Catalysed by pyridoxamine 5'-phosphate oxidase: pdxH (NCHU2750_05020).

Purine degradation, xanthine => urea (module M00546, partly present)
Step 1: Xanthine <=> Urate. Reaction R02103 (yagR, yagS, xdhA, xdhB, yagT), as in step 7 of module M00958.
Step 2: Urate <=> 5-Hydroxyisourate. Urate + Oxygen + H2O <=> 5-Hydroxyisourate + Hydrogen peroxide (R02106, EC 1.7.3.3). Catalysed by urate oxidase: uaZ (NCHU2750_43570). Alternatively: Urate + NADH + H+ + Oxygen <=> 5-Hydroxyisourate + NAD+ + H2O (R09514, EC 1.14.13.113). Catalysed by FAD-dependent urate hydroxylase: NCHU2750_46400, NCHU2750_56150.
Step 3: 5-Hydroxyisourate <=> 5-Hydroxy-2-oxo-4-ureido-2,5-dihydro-1H-imidazole-5-carboxylate. 5-Hydroxyisourate + H2O <=> 5-Hydroxy-2-oxo-4-ureido-2,5-dihydro-1H-imidazole-5-carboxylate (R06601, EC 3.5.2.17). Catalysed by 5-hydroxyisourate hydrolase: uraH (NCHU2750_24910).
